One subsystem of AGORA2 Streptococcus mutans 1SM1, a genome-scale metabolic model of Streptococcus mutans 1SM1, version 2.01: 16 reactions and 29 genes.

1. acetate kinase, EC 2.7.2.1
   Acetate + ATP <=> Acetyl phosphate + ADP  (cytosol)
   Genes: SMU21_RS01735 or SMU21_RS01845 or I6L88_RS00060 or WP_002263147.1

2. phosphotransacetylase, EC 2.3.1.8
   Acetyl-CoA + phosphate <=> Acetyl phosphate + CoA  (cytosol)
   Genes: WP_002265025.1 or SMU21_RS07720

3. acetoin dehydrogenase, EC 1.1.1.5
   (R)-Acetoin + NAD+ => Diacetyl + H+ + NADH  (cytosol)
   Genes: SMU21_RS02555

4. (R)-Acetoin racemase
   (R)-Acetoin <=> (S)-Acetoin  (cytosol)
   Genes: rpe or SMU21_RS07930

5. alcohol dehydrogenase (glycerol), EC 1.1.1.1
   D-Glyceraldehyde + H+ + NADH <=> Glycerol + NAD+  (cytosol)
   Genes: SMU21_RS04770 or SMU21_RS01585

6. S lactate acetaldehyde lyase formate forming
   L-lactate => Acetaldehyde + Formate  (cytosol)
   Genes: SMU21_RS01165

7. acetaldehyde dehydrogenase (acetylating), EC 1.2.1.10
   Acetaldehyde + CoA + NAD+ <=> Acetyl-CoA + H+ + NADH  (cytosol)
   Genes: SMU21_RS01585

8. Acetyl-CoA:carbon-dioxide ligase (ADP-forming), EC 6.4.1.2
   Acetyl-CoA + Carboxybiotin-carboxyl-carrier protein => Holocarboxylase (biotin covalent bound to Lys residue of apoC) + Malonyl-CoA  (cytosol)
   Genes: SMU21_RS02160 and SMU21_RS02165

9. L-Lactate dehydrogenase, irreversible
   2 Ferricytochrome c + L-lactate => 2 Ferrocytochrome C + 2 H+ + Pyruvate  (cytosol)
   Genes: SMU21_RS01205 or I6L88_RS03870

10. 2-aceto-2-hydroxybutanoate synthase, EC 2.2.1.6
   2-Oxobutanoate + H+ + Pyruvate => (S)-2-Aceto-2-hydroxybutanoate + CO2  (cytosol)
   Genes: I6L88_RS07820 or WP_002272000.1

11. pyruvate formate lyase, EC 2.3.1.54
   CoA + Pyruvate => Acetyl-CoA + Formate  (cytosol)
   Genes: (SMU21_RS05450 or SMU21_RS04500) or (WP_002271869.1 or SMU21_RS08930 or SMU21_RS04510)

12. L-Lactate dehydrogenase (ubiquinone), EC 1.1.2.3
   L-lactate + Ubiquinone-8 => Pyruvate + Ubiquinol-8  (cytosol)
   Genes: SMU21_RS01205 or I6L88_RS03870

13. L-Lactate dehydrogenase (menaquinone), EC 1.1.2.3
   L-lactate + Menaquinone 8 => Menaquinol 8 + Pyruvate  (cytosol)
   Genes: I6L88_RS03870 or SMU21_RS01205

14. phosphoenolpyruvate carboxylase, reversible, EC 4.1.1.31
   H+ + Oxaloacetate + phosphate <=> CO2 + H2O + Phosphoenolpyruvate  (cytosol)
   Genes: SMU21_RS01390 or ppc

15. Hydroxyacylglutathione Hydrolase, EC 3.1.2.6
   H2O + (R)-S-lactoylglutathionate(1-) => Reduced glutathione + H+ + D-lactate  (cytosol)
   Genes: SMU21_RS02695 or SMU21_RS02550

16. Lactoylglutathione Lyase, EC 4.4.1.5
   Reduced glutathione + methylglyoxal => (R)-S-lactoylglutathionate(1-)  (cytosol)
   Genes: WP_002271822.1 or SMU21_RS04955

Genes: SMU21_RS01585, SMU21_RS02160, SMU21_RS02165, I6L88_RS07820, WP_002272000.1, SMU21_RS01735, SMU21_RS01845, I6L88_RS00060, WP_002263147.1, SMU21_RS02555, rpe, SMU21_RS07930, SMU21_RS04770, SMU21_RS02695, SMU21_RS02550, SMU21_RS01165, WP_002271822.1, SMU21_RS04955, SMU21_RS01205, I6L88_RS03870, SMU21_RS05450, SMU21_RS04500, WP_002271869.1, SMU21_RS08930, SMU21_RS04510, SMU21_RS01390, ppc, WP_002265025.1, SMU21_RS07720

Subsystem: Pyruvate metabolism